One subsystem of gapfilled_cpd15432_c0 (C-CoMP-STC/GEM-mit1002), a genome-scale metabolic model of an organism or community that the file does not name: 5 reactions and 4 genes.
The model file names no subsystems; reactions are grouped by the subsystem or pathway that their identifiers have in BiGG, VMH, KEGG or MetaCyc, so a group may be only a fragment of its pathway.

1. 3-Oxopropanoate:NAD+ oxidoreductase (decarboxylating, CoA-acetylating), EC 1.2.1.18, 1.2.1.27
   NAD + CoA + 3-Oxopropanoate <=> NADH + CO2 + Acetyl-CoA  (cytosol)
   Genes: 3217

2. 3-aminopropanal:NAD+ oxidoreductase, EC 1.2.1.-, 1.2.1.19, 1.2.1.3
   NADH + 2 H+ + beta-Alanine <=> H2O + NAD + 3-Aminopropanal  (cytosol)
   Genes: 517 or 3212

3. (R)-Pantoate:beta-alanine ligase (AMP-forming), EC 6.3.2.1
   ATP + beta-Alanine + Pantoate => PPi + AMP + 2 H+ + PAN  (cytosol)
   Genes: 3574

4. beta-alanine:2-oxoglutarate aminotransferase, EC 2.6.1.19, 2.6.1.55
   2-Oxoglutarate + beta-Alanine <=> L-Glutamate + 3-Oxopropanoate  (cytosol)

5. L-Alanine:3-oxopropanoate aminotransferase, EC 2.6.1.18
   L-Alanine + 3-Oxopropanoate <=> Pyruvate + beta-Alanine  (cytosol)

Genes: 3217, 517, 3212, 3574

Subsystem: beta-Alanine metabolism